Lipoic acid metabolism in Vibrio anguillarum (strain ATCC 68554 / 775)
Subsystem of Path2Models BMID000000141941, a genome-scale metabolic model of Vibrio anguillarum (strain ATCC 68554 / 775). It holds 4 reactions and 2 genes.
The model assigns no subsystems; reactions are grouped by the KEGG pathway of their KEGG reaction, so a group may be only a fragment of its pathway. Arrows are two-way because the pipeline did not curate directions.

1. protein N6-(octanoyl)lysine:sulfur sulfurtransferase (MNXR60506_i), EC 2.8.1.8
   2 5'-deoxyadenosine + 2 L-methionine zwitterion + a [lipoyl-carrier protein] N6-lipoyl-L-lysine ⇌ 2 S-adenosyl-L-methionine + Protein N6-(octanoyl)lysine + 2 a sulfur acceptor  (intracellular)
   Genes: VAA_01104
   KEGG R07767

2. octanoyl-[acp]:protein N6-octanoyltransferase (MNXR48828_i), EC 2.3.1.181
   apoprotein + octanoyl-[acyl-carrier protein] ⇌ Protein N6-(octanoyl)lysine + holo-[acyl-carrier protein]  (intracellular)
   Genes: VAA_01103
   KEGG R07766

3. lipoyl-[acp]:protein N6-lipoyltransferase (MNXR60508_i), EC 2.3.1.181
   holo-[acyl-carrier protein] + a [lipoyl-carrier protein] N6-lipoyl-L-lysine ⇌ Lipoyl-[acp] + apoprotein  (intracellular)
   Genes: VAA_01103
   KEGG R07769

4. octanoyl-[acp]:sulfur sulfurtransferase (MNXR60507_i), EC 2.8.1.8
   2 5'-deoxyadenosine + 2 L-methionine zwitterion + Lipoyl-[acp] ⇌ 2 S-adenosyl-L-methionine + 2 a sulfur acceptor + octanoyl-[acyl-carrier protein]  (intracellular)
   Genes: VAA_01104
   KEGG R07768